filtered-Reactions.tbl (DriesClose/Validation-PaRMMoSaHN): ubiquinol-9 biosynthesis (eukaryotic)
Organism: an organism or community that the file does not name
4 reactions and 1 gene.

1. rxn03391, EC 2.1.1.201
   S-Adenosyl-L-methionine + 2-Hexaprenyl-6-methoxy-1,4-benzoquinone → H+ + S-Adenosyl-homocysteine + 2-Hexaprenyl-3-methyl-6-methoxy-1,4-benzoquinone  (cytosol)
   Genes: EABAIN_09005
   KEGG R04983; MetaNetX MNXR109269

2. rxn03397_c0, EC 2.1.1.201
   S-Adenosyl-L-methionine + 2-Octaprenyl-6-methoxy-1,4-benzoquinone → H+ + S-Adenosyl-homocysteine + 2-Octaprenyl-3-methyl-6-methoxy-1,4-benzoquinone  (cytosol)
   Genes: EABAIN_09005
   KEGG R04990; MetaNetX MNXR105158

3. 2-Octaprenyl-6-methoxy-benzoquinol methylase, EC 2.1.1.201
   S-Adenosyl-L-methionine + 2-Octaprenyl-6-methoxy-1,4-benzoquinol → H+ + S-Adenosyl-homocysteine + 2-Octaprenyl3-methyl-6-methoxy- 1,4-benzoquinol  (cytosol)
   Genes: EABAIN_09005

4. R08774, EC 2.1.1.201
   S-Adenosyl-L-methionine + 2-Polyprenyl-6-methoxy-1,4-benzoquinone → H+ + S-Adenosyl-homocysteine + 2-Polyprenyl-3-methyl-6-methoxy-1,4-benzoquinone  (cytosol)
   Genes: EABAIN_09005